Path2Models BMID000000142626: Tryptophan metabolism
Organism: Yersinia enterocolitica subsp. palearctica serotype O:3 (strain DSM 13030 / CIP 106945 / Y11)
6 reactions and 7 genes.
The model assigns no subsystems; reactions are grouped by the KEGG pathway of their KEGG reaction, so a group may be only a fragment of its pathway. Arrows are two-way because the pipeline did not curate directions.

1. (S)-3-Hydroxybutanoyl-CoA hydro-lyase (MNXR1863_i), EC 4.2.1.-, 4.2.1.116, 4.2.1.17, 4.2.1.55
   H2O + crotonoyl-CoA(4-) <=> (S)-3-hydroxybutanoyl-CoA(4-)  (intracellular)
   Genes: fadJ or fadB

2. (S)-3-Hydroxybutanoyl-CoA:NAD+ oxidoreductase (MNXR2899_i), EC 1.1.1.157, 1.1.1.211, 1.1.1.35
   H(+) + NADH(2-) + acetoacetyl-CoA(4-) <=> (S)-3-hydroxybutanoyl-CoA(4-) + NAD(+)  (intracellular)
   Genes: fadJ or fadB

3. 2-oxoadipate dehydrogenase complex (MNXR103_i), EC 1.2.1.52, 1.2.4.2, 1.8.1.4, 2.3.1.61
   CoA + 2-oxoadipate(2-) + NAD(+) <=> NADH(2-) + CO(2) + glutaryl-CoA(5-)  (intracellular)
   Genes: sucA

4. 3-(indol-3-yl)pyruvate carboxy-lyase [(2-indol-3-yl)acetaldehyde-forming] (MNXR3106_i), EC 4.1.1.43, 4.1.1.74
   H(+) + 3-(indol-3-yl)pyruvate <=> CO(2) + indole-3-acetaldehyde  (intracellular)
   Genes: Y11_RS00435

5. R02670 (MNXR46091_i), EC 1.11.1.21, 1.11.1.6
   2 H(+) + 2 hydrogen peroxide + 2 superoxide + Cinnavalininate <=> 2 3-hydroxyanthranilate + 4 dioxygen  (intracellular)
   Genes: katA

6. L-tryptophan indole-lyase (deaminating; pyruvate-forming) (MNXR5136_i), EC 4.1.99.1
   H2O + L-tryptophan zwitterion <=> NH4(+) + pyruvate + indole  (intracellular)
   Genes: Y11_38811 or Y11_38821